# Metabolic pathways - Halobacteroides halobius (part 2 of 5)
KEGG pathway hhl01100
Organism: Halobacteroides halobius (Prokaryotes > Bacteria > Clostridia > Halobacteroides)
Projected from a reference pathway through KEGG orthologs, so not all of it need apply to this organism.
Only part of this genome's gene assignments is listed here.

[NAD biosynthesis, aspartate => quinolinate => NAD (module M00115, complete in this genome)]
(1) L-Aspartate <=> Iminoaspartate. L-Aspartate + Oxygen <=> Iminoaspartate + Hydrogen peroxide (R00481, EC 1.4.3.16). Catalysed by L-aspartate oxidase: Halha_1151.
(2) Iminoaspartate <=> Quinolinate. Quinolinate + 2 H2O + Orthophosphate <=> Iminoaspartate + Glycerone phosphate (R04292, EC 2.5.1.72). Catalysed by quinolinate synthase: Halha_1150.
(3) Quinolinate <=> Nicotinate D-ribonucleotide. Nicotinate D-ribonucleotide + Diphosphate + CO2 <=> Quinolinate + 5-Phospho-alpha-D-ribose 1-diphosphate (R03348, EC 2.4.2.19). Catalysed by nicotinate-nucleotide pyrophosphorylase (carboxylating): Halha_1152.
(4) Nicotinate D-ribonucleotide <=> Deamino-NAD+. ATP + Nicotinate D-ribonucleotide <=> Diphosphate + Deamino-NAD+ (R03005, EC 2.7.7.18). Catalysed by nicotinate-nucleotide adenylyltransferase: Halha_1917.
(5) Deamino-NAD+ <=> NAD+. ATP + Deamino-NAD+ + Ammonia <=> AMP + Diphosphate + NAD+ (R00189, EC 6.3.1.5). Catalysed by NAD+ synthase: Halha_2543.

[Pentose phosphate pathway, non-oxidative phase, fructose-6P => ribose-5P (module M00007, complete in this genome)]
(1) D-Fructose 6-phosphate + D-Glyceraldehyde 3-phosphate <=> D-Erythrose 4-phosphate + D-Xylulose 5-phosphate (R01067, EC 2.2.1.1). Catalysed by transketolase: Halha_1569, Halha_1737, Halha_2221, Halha_2222, Halha_2324.
(2) D-Erythrose 4-phosphate + D-Fructose 6-phosphate <=> Sedoheptulose 7-phosphate + D-Glyceraldehyde 3-phosphate. Sedoheptulose 7-phosphate + D-Glyceraldehyde 3-phosphate <=> D-Erythrose 4-phosphate + D-Fructose 6-phosphate (R08575, EC 2.2.1.2). Catalysed by transaldolase: Halha_1570, Halha_1738, Halha_2325.
(3) Sedoheptulose 7-phosphate + D-Glyceraldehyde 3-phosphate <=> D-Ribose 5-phosphate + D-Xylulose 5-phosphate (R01641, EC 2.2.1.1). Catalysed by transketolase: Halha_1569, Halha_1737, Halha_2221, Halha_2222, Halha_2324.
(4) D-Xylulose 5-phosphate <=> D-Ribulose 5-phosphate. D-Ribulose 5-phosphate <=> D-Xylulose 5-phosphate (R01529, EC 5.1.3.1). Catalysed by ribulose-phosphate 3-epimerase: Halha_0891, Halha_2323, Halha_2327.
(5) D-Ribulose 5-phosphate <=> D-Ribose 5-phosphate. D-Ribose 5-phosphate <=> D-Ribulose 5-phosphate (R01056, EC 5.3.1.6). Catalysed by ribose 5-phosphate isomerase B: Halha_2472.

[Coenzyme A biosynthesis, pantothenate => CoA (module M00120, complete in this genome)]
(1) Pantothenate <=> D-4'-Phosphopantothenate. ATP + Pantothenate <=> ADP + D-4'-Phosphopantothenate (R03018, EC 2.7.1.33). Catalysed by type III pantothenate kinase: Halha_0140.
(2) D-4'-Phosphopantothenate <=> (R)-4'-Phosphopantothenoyl-L-cysteine. CTP + D-4'-Phosphopantothenate + L-Cysteine <=> CMP + Diphosphate + (R)-4'-Phosphopantothenoyl-L-cysteine (R04231, EC 6.3.2.5). Catalysed by phosphopantothenoylcysteine decarboxylase / phosphopantothenate---cysteine ligase: Halha_0861.
(3) (R)-4'-Phosphopantothenoyl-L-cysteine <=> Pantetheine 4'-phosphate. (R)-4'-Phosphopantothenoyl-L-cysteine <=> Pantetheine 4'-phosphate + CO2 (R03269, EC 4.1.1.36). Catalysed by phosphopantothenoylcysteine decarboxylase / phosphopantothenate---cysteine ligase: Halha_0861.
(4) Pantetheine 4'-phosphate <=> Dephospho-CoA. ATP + Pantetheine 4'-phosphate <=> Diphosphate + Dephospho-CoA (R03035, EC 2.7.7.3). Catalysed by pantetheine-phosphate adenylyltransferase: Halha_1209.
(5) Dephospho-CoA <=> CoA. ATP + Dephospho-CoA <=> ADP + CoA (R00130, EC 2.7.1.24). Catalysed by dephospho-CoA kinase: Halha_0434.

[Adenine ribonucleotide biosynthesis, IMP => ADP,ATP (module M00049, complete in this genome)]
(1) IMP <=> N6-(1,2-Dicarboxyethyl)-AMP. GTP + IMP + L-Aspartate <=> GDP + Orthophosphate + N6-(1,2-Dicarboxyethyl)-AMP (R01135, EC 6.3.4.4). Catalysed by adenylosuccinate synthase: Halha_2595.
(2) N6-(1,2-Dicarboxyethyl)-AMP <=> AMP. N6-(1,2-Dicarboxyethyl)-AMP <=> Fumarate + AMP (R01083, EC 4.3.2.2). Catalysed by adenylosuccinate lyase: Halha_2587, Halha_2596.
(3) AMP <=> ADP. ATP + AMP <=> 2 ADP (R00127, EC 2.7.4.3). Catalysed by adenylate kinase: Halha_0209.
(4) ADP <=> ATP. ATP + NDP <=> ADP + Nucleoside triphosphate (R00331, EC 2.7.4.6). Catalysed by nucleoside-diphosphate kinase: Halha_1199.

[CMP-KDO biosynthesis, ribulose-5P => CMP-KDO (module M00063, complete in this genome)]
(1) D-Ribulose 5-phosphate <=> D-Arabinose 5-phosphate. D-Arabinose 5-phosphate <=> D-Ribulose 5-phosphate (R01530, EC 5.3.1.13). Catalysed by arabinose-5-phosphate isomerase: Halha_2417.
(2) D-Arabinose 5-phosphate <=> 3-Deoxy-D-manno-octulosonate 8-phosphate. 3-Deoxy-D-manno-octulosonate 8-phosphate + Orthophosphate <=> Phosphoenolpyruvate + D-Arabinose 5-phosphate + H2O (R03254, EC 2.5.1.55). Catalysed by 2-dehydro-3-deoxyphosphooctonate aldolase (KDO 8-P synthase): Halha_2418.
(3) 3-Deoxy-D-manno-octulosonate 8-phosphate <=> 3-Deoxy-D-manno-octulosonate. 3-Deoxy-D-manno-octulosonate 8-phosphate + H2O <=> 3-Deoxy-D-manno-octulosonate + Orthophosphate (R03350, EC 3.1.3.45). Catalysed by 3-deoxy-D-manno-octulosonate 8-phosphate phosphatase (KDO 8-P phosphatase): Halha_2416.
(4) 3-Deoxy-D-manno-octulosonate <=> CMP-3-deoxy-D-manno-octulosonate. CTP + 3-Deoxy-D-manno-octulosonate <=> Diphosphate + CMP-3-deoxy-D-manno-octulosonate (R03351, EC 2.7.7.38). Catalysed by 3-deoxy-manno-octulosonate cytidylyltransferase (CMP-KDO synthetase): Halha_2419.

[C1-unit interconversion, prokaryotes (module M00140, complete in this genome)]
(1) Tetrahydrofolate <=> 5,10-Methylenetetrahydrofolate. 5,10-Methylenetetrahydrofolate + Glycine + H2O <=> Tetrahydrofolate + L-Serine (R00945, EC 2.1.2.1). Catalysed by glycine hydroxymethyltransferase: Halha_2471.
(2) 5,10-Methylenetetrahydrofolate <=> 5,10-Methenyltetrahydrofolate. 5,10-Methylenetetrahydrofolate + NADP+ <=> 5,10-Methenyltetrahydrofolate + NADPH (R01220, EC 1.5.1.5). Catalysed by methylenetetrahydrofolate dehydrogenase (NADP+) / methenyltetrahydrofolate cyclohydrolase: Halha_0551.
(3) 5,10-Methenyltetrahydrofolate <=> 10-Formyltetrahydrofolate. 5,10-Methenyltetrahydrofolate + H2O <=> 10-Formyltetrahydrofolate + H+ (R01655, EC 3.5.4.9). Catalysed by methylenetetrahydrofolate dehydrogenase (NADP+) / methenyltetrahydrofolate cyclohydrolase: Halha_0551.
(4) 10-Formyltetrahydrofolate <=> Tetrahydrofolate. Tetrahydrofolate + Formate + ATP <=> ADP + Orthophosphate + 10-Formyltetrahydrofolate (R00943, EC 6.3.4.3). Catalysed by formate--tetrahydrofolate ligase: Halha_0134.

[Assimilatory sulfate reduction, sulfate => H2S (module M00176, complete in this genome)]
(1) Sulfate <=> Adenylyl sulfate. ATP + Sulfate <=> Diphosphate + Adenylyl sulfate (R00529, EC 2.7.7.4). Catalysed by bifunctional enzyme CysN/CysC: Halha_2370; sulfate adenylyltransferase subunit 2: Halha_2375; sulfate adenylyltransferase: Halha_2339.
(2) Adenylyl sulfate <=> 3'-Phosphoadenylyl sulfate. ATP + Adenylyl sulfate <=> ADP + 3'-Phosphoadenylyl sulfate (R00509, EC 2.7.1.25). Catalysed by adenylylsulfate kinase: Halha_2369; bifunctional enzyme CysN/CysC: Halha_2370.
(3) 3'-Phosphoadenylyl sulfate <=> Sulfite. Thioredoxin + 3'-Phosphoadenylyl sulfate <=> Thioredoxin disulfide + Sulfite + Adenosine 3',5'-bisphosphate (R02021, EC 1.8.4.8). Catalysed by phosphoadenosine phosphosulfate reductase: Halha_2157.
(4) Sulfite <=> Hydrogen sulfide. Hydrogen sulfide + 6 Oxidized ferredoxin + 3 H2O <=> Sulfite + 6 Reduced ferredoxin + 6 H+ (R00859, EC 1.8.7.1). Catalysed by sulfite reductase (ferredoxin): Halha_2341.

[Galactose degradation, Leloir pathway, galactose => alpha-D-glucose-1P (module M00632, complete in this genome)]
(1) D-Galactose <=> alpha-D-Galactose (R10619, EC 5.1.3.3). Catalysed by aldose 1-epimerase: Halha_1320, Halha_1735.
(2) alpha-D-Galactose <=> alpha-D-Galactose 1-phosphate. ATP + alpha-D-Galactose <=> ADP + alpha-D-Galactose 1-phosphate (R01092, EC 2.7.1.6). Catalysed by galactokinase: Halha_1331.
(3) alpha-D-Galactose 1-phosphate + UDP-glucose <=> UDP-alpha-D-galactose + D-Glucose 1-phosphate. UDP-glucose + alpha-D-Galactose 1-phosphate <=> D-Glucose 1-phosphate + UDP-alpha-D-galactose (R00955, EC 2.7.7.12). Catalysed by UDPglucose--hexose-1-phosphate uridylyltransferase: Halha_1334, Halha_1825.
(4) UDP-alpha-D-galactose <=> UDP-glucose. UDP-glucose <=> UDP-alpha-D-galactose (R00291, EC 5.1.3.2). Catalysed by UDP-glucose 4-epimerase: Halha_1278, Halha_1330, Halha_2376, Halha_2387.

[Leucine biosynthesis, 2-oxoisovalerate => 2-oxoisocaproate (module M00432, complete in this genome)]
(1) 3-Methyl-2-oxobutanoic acid + Acetyl-CoA <=> alpha-Isopropylmalate. alpha-Isopropylmalate + CoA <=> Acetyl-CoA + 3-Methyl-2-oxobutanoic acid + H2O (R01213, EC 2.3.3.13). Catalysed by 2-isopropylmalate synthase: Halha_0246, Halha_0250.
(2) alpha-Isopropylmalate => (2R,3S)-3-Isopropylmalate. alpha-Isopropylmalate <=> 2-Isopropylmaleate + H2O (R03968, EC 4.2.1.33). Catalysed by 3-isopropylmalate/(R)-2-methylmalate dehydratase large subunit: Halha_0247; 3-isopropylmalate/(R)-2-methylmalate dehydratase small subunit: Halha_0248. Then: (2R,3S)-3-Isopropylmalate <=> 2-Isopropylmaleate + H2O (R04001, EC 4.2.1.33). Catalysed by 3-isopropylmalate/(R)-2-methylmalate dehydratase large subunit: Halha_0247; 3-isopropylmalate/(R)-2-methylmalate dehydratase small subunit: Halha_0248.
(3) (2R,3S)-3-Isopropylmalate <=> 4-Methyl-2-oxopentanoate. (2R,3S)-3-Isopropylmalate + NAD+ <=> (2S)-2-Isopropyl-3-oxosuccinate + NADH + H+ (R04426, EC 1.1.1.85). Catalysed by 3-isopropylmalate dehydrogenase: Halha_0249. Then: 4-Methyl-2-oxopentanoate + CO2 <=> (2S)-2-Isopropyl-3-oxosuccinate (R01652). Non-enzymatic.

[dTDP-L-Rha biosynthesis, Glc-1P => dTDP-L-Rha (module M00793, complete in this genome)]
(1) D-Glucose 1-phosphate <=> dTDP-glucose. dTTP + D-Glucose 1-phosphate <=> Diphosphate + dTDP-glucose (R02328, EC 2.7.7.24). Catalysed by glucose-1-phosphate thymidylyltransferase: Halha_2248, Halha_2380.
(2) dTDP-glucose <=> dTDP-4-oxo-6-deoxy-D-glucose. dTDP-glucose <=> dTDP-4-oxo-6-deoxy-D-glucose + H2O (R06513, EC 4.2.1.46). Catalysed by dTDP-glucose 4,6-dehydratase: Halha_2246, Halha_2378.
(3) dTDP-4-oxo-6-deoxy-D-glucose <=> dTDP-4-dehydro-beta-L-rhamnose (R06514, EC 5.1.3.13). Catalysed by dTDP-4-dehydrorhamnose 3,5-epimerase: Halha_2247, Halha_2379.
(4) dTDP-4-dehydro-beta-L-rhamnose <=> dTDP-L-rhamnose. dTDP-L-rhamnose + NADP+ <=> dTDP-4-dehydro-beta-L-rhamnose + NADPH + H+ (R02777, EC 1.1.1.133). Catalysed by dTDP-4-dehydrorhamnose reductase: Halha_2245, Halha_2377.

[Glycogen biosynthesis, glucose-1P => glycogen/starch (module M00854, complete in this genome)]
(1) D-Glucose 1-phosphate <=> UDP-glucose. UTP + D-Glucose 1-phosphate <=> Diphosphate + UDP-glucose (R00289, EC 2.7.7.9). Catalysed by UTP--glucose-1-phosphate uridylyltransferase: Halha_2365.
(2) UDP-glucose <=> Amylose. Reaction R00292.
(3) From the substrate of step 1: D-Glucose 1-phosphate <=> ADP-glucose. ATP + D-Glucose 1-phosphate <=> Diphosphate + ADP-glucose (R00948, EC 2.7.7.27). Catalysed by glucose-1-phosphate adenylyltransferase: Halha_1154, Halha_1155.
(4) ADP-glucose <=> Amylose. ADP-glucose + Amylose <=> ADP + Amylose (R02421, EC 2.4.1.21). Catalysed by starch synthase: Halha_1142.
(5) Amylose <=> Starch (R02110, EC 2.4.1.18). Catalysed by 1,4-alpha-glucan branching enzyme: Halha_1290; 1,4-alpha-glucan branching enzyme: Halha_1144.

[Proline biosynthesis, glutamate => proline (module M00015, complete in this genome)]
(1) L-Glutamate <=> L-Glutamyl 5-phosphate. ATP + L-Glutamate <=> ADP + L-Glutamyl 5-phosphate (R00239, EC 2.7.2.11). Catalysed by glutamate 5-kinase: Halha_1980.
(2) L-Glutamyl 5-phosphate <=> L-Glutamate 5-semialdehyde. L-Glutamate 5-semialdehyde + Orthophosphate + NADP+ <=> L-Glutamyl 5-phosphate + NADPH + H+ (R03313, EC 1.2.1.41). Catalysed by glutamate-5-semialdehyde dehydrogenase: Halha_1979.
(3) L-Glutamate 5-semialdehyde <=> (S)-1-Pyrroline-5-carboxylate. L-Glutamate 5-semialdehyde <=> (S)-1-Pyrroline-5-carboxylate + H2O (R03314). Non-enzymatic.
(4) (S)-1-Pyrroline-5-carboxylate <=> L-Proline. L-Proline + NADP+ <=> (S)-1-Pyrroline-5-carboxylate + NADPH + H+ (R01251, EC 1.5.1.2). Catalysed by pyrroline-5-carboxylate reductase: Halha_0851.

[Arginine biosynthesis, ornithine => arginine (module M00844, complete in this genome)]
(1) Carbamoyl phosphate + L-Ornithine <=> L-Citrulline. Carbamoyl phosphate + L-Ornithine <=> Orthophosphate + L-Citrulline (R01398, EC 2.1.3.3). Catalysed by ornithine carbamoyltransferase: Halha_0816, Halha_1040.
(2) L-Citrulline + L-Aspartate <=> N-(L-Arginino)succinate. ATP + L-Citrulline + L-Aspartate <=> AMP + Diphosphate + N-(L-Arginino)succinate (R01954, EC 6.3.4.5). Catalysed by argininosuccinate synthase: Halha_1627.
(3) N-(L-Arginino)succinate <=> L-Arginine + Fumarate. N-(L-Arginino)succinate <=> Fumarate + L-Arginine (R01086, EC 4.3.2.1). Catalysed by argininosuccinate lyase: Halha_1625.

[Cysteine biosynthesis, serine => cysteine (module M00021, complete in this genome)]
(1) L-Serine <=> O-Acetyl-L-serine. L-Serine + Acetyl-CoA <=> O-Acetyl-L-serine + CoA (R00586, EC 2.3.1.30). Catalysed by serine O-acetyltransferase: Halha_0163.
(2) O-Acetyl-L-serine + Hydrogen sulfide <=> L-Cysteine. O-Acetyl-L-serine + Hydrogen sulfide <=> L-Cysteine + Acetate (R00897, EC 2.5.1.47). Catalysed by cysteine synthase: Halha_2345.

[Phosphate acetyltransferase-acetate kinase pathway, acetyl-CoA => acetate (module M00579, complete in this genome)]
(1) Acetyl-CoA <=> Acetyl phosphate. Acetyl-CoA + Orthophosphate <=> CoA + Acetyl phosphate (R00230, EC 2.3.1.8). Catalysed by phosphate acetyltransferase: Halha_1427.
(2) Acetyl phosphate <=> Acetate. ATP + Acetate <=> ADP + Acetyl phosphate (R00315, EC 2.7.2.1). Catalysed by acetate kinase: Halha_1426, Halha_2192.

[Glycogen degradation, glycogen => glucose-6P (module M00855, complete in this genome)]
(1) Starch <=> D-Glucose 1-phosphate. Starch + Orthophosphate <=> Amylose + D-Glucose 1-phosphate (R02111, EC 2.4.1.1). Catalysed by glycogen phosphorylase: Halha_1145, Halha_2348; 4-alpha-glucanotransferase: Halha_0937, Halha_1037; pullulanase: Halha_1659, Halha_1660.
(2) D-Glucose 1-phosphate <=> D-Glucose 6-phosphate (R08639, EC 5.4.2.2). Catalysed by phosphoglucomutase: Halha_0109.

[UDP-GlcA/GalA biosynthesis, UDP-Glc => UDP-GlcA => UDP-GalA (module M00999, complete in this genome)]
(1) UDP-glucose <=> UDP-glucuronate. UDP-glucose + H2O + 2 NAD+ <=> UDP-glucuronate + 2 NADH + 2 H+ (R00286, EC 1.1.1.22). Catalysed by UDPglucose 6-dehydrogenase: Halha_2367.
(2) UDP-glucuronate <=> UDP-D-galacturonate (R01385, EC 5.1.3.6). Catalysed by UDP-glucuronate 4-epimerase: Halha_0797.

[Reductive pentose phosphate cycle (Calvin cycle) (module M00165, partly present)]
(1) CO2 + D-Ribulose 1,5-bisphosphate <=> 3-Phospho-D-glycerate. Reaction R00024.
(2) 3-Phospho-D-glycerate <=> 3-Phospho-D-glyceroyl phosphate. Reaction R01512 (Halha_2109), as in step 7 of module M00001.
(3) 3-Phospho-D-glyceroyl phosphate <=> D-Glyceraldehyde 3-phosphate. Reaction R01061 (Halha_2110), as in step 6 of module M00001.
(4) D-Glyceraldehyde 3-phosphate <=> Glycerone phosphate. Reaction R01015 (Halha_2108), as in step 5 of module M00001.
(5) D-Glyceraldehyde 3-phosphate + Glycerone phosphate <=> D-Fructose 1,6-bisphosphate. Reaction R01068 (Halha_2484, Halha_2508), as in step 4 of module M00001.
(6) D-Fructose 1,6-bisphosphate <=> D-Fructose 6-phosphate. D-Fructose 1,6-bisphosphate + H2O <=> D-Fructose 6-phosphate + Orthophosphate (R00762, EC 3.1.3.11). Catalysed by fructose-1,6-bisphosphatase II: Halha_1874, Halha_2483.
(7) D-Fructose 6-phosphate + D-Glyceraldehyde 3-phosphate <=> D-Erythrose 4-phosphate + D-Xylulose 5-phosphate. Reaction R01067 (Halha_1569, Halha_1737, Halha_2221, Halha_2222, Halha_2324), as in step 1 of module M00007.
(8) D-Erythrose 4-phosphate + Glycerone phosphate <=> Sedoheptulose 1,7-bisphosphate. Sedoheptulose 1,7-bisphosphate <=> Glycerone phosphate + D-Erythrose 4-phosphate (R01829, EC 4.1.2.13). Catalysed by fructose-bisphosphate aldolase, class II: Halha_2484, Halha_2508.
(9) From the product of step 7: D-Erythrose 4-phosphate + D-Fructose 6-phosphate <=> Sedoheptulose 7-phosphate + D-Glyceraldehyde 3-phosphate. Reaction R08575 (Halha_1570, Halha_1738, Halha_2325), as in step 2 of module M00007.
(10) From the product of step 8: Sedoheptulose 1,7-bisphosphate <=> Sedoheptulose 7-phosphate. Reaction R01845.
(11) Sedoheptulose 7-phosphate + D-Glyceraldehyde 3-phosphate <=> D-Ribose 5-phosphate + D-Xylulose 5-phosphate. Reaction R01641 (Halha_1569, Halha_1737, Halha_2221, Halha_2222, Halha_2324), as in step 3 of module M00007.
(12) D-Ribose 5-phosphate <=> D-Ribulose 5-phosphate. Reaction R01056 (Halha_2472), as in step 5 of module M00007.
(13) From the product of step 11: D-Xylulose 5-phosphate <=> D-Ribulose 5-phosphate. Reaction R01529 (Halha_0891, Halha_2323, Halha_2327), as in step 4 of module M00007.
(14) D-Ribulose 5-phosphate <=> D-Ribulose 1,5-bisphosphate. Reaction R01523.

[Tetrahydrofolate biosynthesis, GTP => THF (module M00126, partly present)]
(1) GTP <=> Formamidopyrimidine nucleoside triphosphate. GTP + H2O <=> Formamidopyrimidine nucleoside triphosphate (R00428, EC 3.5.4.16). Catalysed by GTP cyclohydrolase IA: Halha_0497.
(2) Formamidopyrimidine nucleoside triphosphate <=> 2,5-Diaminopyrimidine nucleoside triphosphate. Formamidopyrimidine nucleoside triphosphate + H2O <=> 2,5-Diaminopyrimidine nucleoside triphosphate + Formate (R05046, EC 3.5.4.16). Catalysed by GTP cyclohydrolase IA: Halha_0497.
(3) 2,5-Diaminopyrimidine nucleoside triphosphate <=> 2,5-Diamino-6-(5'-triphosphoryl-3',4'-trihydroxy-2'-oxopentyl)-amino-4-oxopyrimidine (R05048, EC 3.5.4.16). Catalysed by GTP cyclohydrolase IA: Halha_0497.
(4) 2,5-Diamino-6-(5'-triphosphoryl-3',4'-trihydroxy-2'-oxopentyl)-amino-4-oxopyrimidine <=> 7,8-Dihydroneopterin 3'-triphosphate. 7,8-Dihydroneopterin 3'-triphosphate + H2O <=> 2,5-Diamino-6-(5'-triphosphoryl-3',4'-trihydroxy-2'-oxopentyl)-amino-4-oxopyrimidine (R04639, EC 3.5.4.16). Catalysed by GTP cyclohydrolase IA: Halha_0497.
(5) 7,8-Dihydroneopterin 3'-triphosphate <=> Dihydroneopterin phosphate. Reaction R04638.
(6) Dihydroneopterin phosphate <=> 7,8-Dihydroneopterin. Reaction R04621.
  Alternative to steps 5-6: 7,8-Dihydroneopterin 3'-triphosphate <=> 7,8-Dihydroneopterin. 7,8-Dihydroneopterin 3'-triphosphate + 3 H2O <=> 7,8-Dihydroneopterin + 3 Orthophosphate (R04620, EC 3.1.3.1). Catalysed by alkaline phosphatase: Halha_0057.
(7) 7,8-Dihydroneopterin <=> 6-(Hydroxymethyl)-7,8-dihydropterin. 7,8-Dihydroneopterin <=> Glycolaldehyde + 6-(Hydroxymethyl)-7,8-dihydropterin (R03504, EC 4.1.2.25). Catalysed by 7,8-dihydroneopterin aldolase/epimerase/oxygenase: Halha_0499.
(8) 6-(Hydroxymethyl)-7,8-dihydropterin <=> 6-Hydroxymethyl-7,8-dihydropterin diphosphate. ATP + 6-(Hydroxymethyl)-7,8-dihydropterin <=> AMP + 6-Hydroxymethyl-7,8-dihydropterin diphosphate (R03503, EC 2.7.6.3). Catalysed by 2-amino-4-hydroxy-6-hydroxymethyldihydropteridine diphosphokinase: Halha_0500.
(9) From the product of step 7: 6-(Hydroxymethyl)-7,8-dihydropterin <=> Dihydropteroate. 6-(Hydroxymethyl)-7,8-dihydropterin + 4-Aminobenzoate <=> Dihydropteroate + H2O (R03066, EC 2.5.1.15). Catalysed by dihydropteroate synthase: Halha_0498.
(10) From the product of step 8: 6-Hydroxymethyl-7,8-dihydropterin diphosphate <=> Dihydropteroate. 6-Hydroxymethyl-7,8-dihydropterin diphosphate + 4-Aminobenzoate <=> Diphosphate + Dihydropteroate (R03067, EC 2.5.1.15). Catalysed by dihydropteroate synthase: Halha_0498.
(11) Dihydropteroate <=> Dihydrofolate. ATP + Dihydropteroate + L-Glutamate <=> ADP + Orthophosphate + Dihydrofolate (R02237, EC 6.3.2.12, 6.3.2.17). Catalysed by dihydrofolate synthase / folylpolyglutamate synthase: Halha_2018.
(12) Dihydrofolate <=> Tetrahydrofolate. Reaction R00936 or R00939.

[KDO2-lipid A biosynthesis, Raetz pathway, LpxL-LpxM type (module M00060, partly present)]
(1) UDP-N-acetyl-alpha-D-glucosamine <=> UDP-3-O-(3-hydroxytetradecanoyl)-N-acetylglucosamine. (3R)-3-Hydroxytetradecanoyl-[acyl-carrier protein] + UDP-N-acetyl-alpha-D-glucosamine <=> Acyl-carrier protein + UDP-3-O-(3-hydroxytetradecanoyl)-N-acetylglucosamine (R04567, EC 2.3.1.129). Catalysed by UDP-N-acetylglucosamine acyltransferase: Halha_2425.
(2) UDP-3-O-(3-hydroxytetradecanoyl)-N-acetylglucosamine <=> UDP-3-O-(3-hydroxytetradecanoyl)-D-glucosamine. UDP-3-O-(3-hydroxytetradecanoyl)-N-acetylglucosamine + H2O <=> UDP-3-O-(3-hydroxytetradecanoyl)-D-glucosamine + Acetate (R04587, EC 3.5.1.108). Catalysed by UDP-3-O-[3-hydroxymyristoyl] N-acetylglucosamine deacetylase: Halha_2427.
(3) UDP-3-O-(3-hydroxytetradecanoyl)-D-glucosamine <=> UDP-2,3-bis(3-hydroxytetradecanoyl)glucosamine. UDP-3-O-(3-hydroxytetradecanoyl)-D-glucosamine + (3R)-3-Hydroxytetradecanoyl-[acyl-carrier protein] <=> UDP-2,3-bis(3-hydroxytetradecanoyl)glucosamine + Acyl-carrier protein (R04550, EC 2.3.1.191). Catalysed by UDP-3-O-[3-hydroxymyristoyl] glucosamine N-acyltransferase: Halha_2439.
(4) UDP-2,3-bis(3-hydroxytetradecanoyl)glucosamine <=> Lipid X. UDP-2,3-bis(3-hydroxytetradecanoyl)glucosamine + H2O <=> UMP + Lipid X (R04549, EC 3.6.1.54). Catalysed by UDP-2,3-diacylglucosamine hydrolase: Halha_2424.
(5) UDP-2,3-bis(3-hydroxytetradecanoyl)glucosamine + Lipid X <=> Lipid A disaccharide. UDP-2,3-bis(3-hydroxytetradecanoyl)glucosamine + Lipid X <=> UDP + Lipid A disaccharide (R04606, EC 2.4.1.182). Catalysed by lipid-A-disaccharide synthase: Halha_2423.
(6) Lipid A disaccharide <=> 2,3,2'3'-Tetrakis(3-hydroxytetradecanoyl)-D-glucosaminyl-1,6-beta-D-glucosamine 1,4'-bisphosphate. ATP + Lipid A disaccharide <=> ADP + 2,3,2'3'-Tetrakis(3-hydroxytetradecanoyl)-D-glucosaminyl-1,6-beta-D-glucosamine 1,4'-bisphosphate (R04657, EC 2.7.1.130). Catalysed by tetraacyldisaccharide 4'-kinase: Halha_2420.
(7) 2,3,2'3'-Tetrakis(3-hydroxytetradecanoyl)-D-glucosaminyl-1,6-beta-D-glucosamine 1,4'-bisphosphate <=> 3-Deoxy-D-manno-octulosonyl-lipid IV(A). 2,3,2'3'-Tetrakis(3-hydroxytetradecanoyl)-D-glucosaminyl-1,6-beta-D-glucosamine 1,4'-bisphosphate + CMP-3-deoxy-D-manno-octulosonate <=> 3-Deoxy-D-manno-octulosonyl-lipid IV(A) + CMP (R04658, EC 2.4.99.12). Catalysed by 3-deoxy-D-manno-octulosonic-acid transferase: Halha_2401.
(8) 3-Deoxy-D-manno-octulosonyl-lipid IV(A) <=> KDO2-lipid IVA. 3-Deoxy-D-manno-octulosonyl-lipid IV(A) + CMP-3-deoxy-D-manno-octulosonate <=> KDO2-lipid IVA + CMP (R05074, EC 2.4.99.13). Catalysed by 3-deoxy-D-manno-octulosonic-acid transferase: Halha_2401.
(9) KDO2-lipid IVA <=> Lauroyl-KDO2-lipid IV(A). Dodecanoyl-[acyl-carrier protein] + KDO2-lipid IVA <=> Lauroyl-KDO2-lipid IV(A) + Acyl-carrier protein (R05146, EC 2.3.1.241). Catalysed by Kdo2-lipid IVA lauroyltransferase/acyltransferase: Halha_2415.
(10) Lauroyl-KDO2-lipid IV(A) <=> KDO2-lipid A. Reaction R05075.

[Cobalamin biosynthesis, cobyrinate a,c-diamide => cobalamin (module M00122, partly present)]
(1) Cob(II)yrinate a,c diamide <=> Adenosyl cobyrinate a,c diamide. 2 ATP + 2 Cob(II)yrinate a,c diamide + [Reduced NADPH---hemoprotein reductase] <=> 2 Triphosphate + 2 Adenosyl cobyrinate a,c diamide + [Oxidized NADPH---hemoprotein reductase] (R12184, EC 2.5.1.17). Catalysed by cob(I)alamin adenosyltransferase: Halha_1702.
(2) Adenosyl cobyrinate a,c diamide <=> Adenosyl cobyrinate hexaamide. Adenosyl cobyrinate a,c diamide + 4 L-Glutamine + 4 ATP + 4 H2O <=> Adenosyl cobyrinate hexaamide + 4 L-Glutamate + 4 Orthophosphate + 4 ADP (R05225, EC 6.3.5.10). Catalysed by adenosylcobyric acid synthase: Halha_1705, Halha_1706.
(3) Adenosyl cobyrinate hexaamide <=> Adenosyl cobinamide. ATP + Adenosyl cobyrinate hexaamide + (R)-1-Aminopropan-2-ol <=> ADP + Orthophosphate + Adenosyl cobinamide (R07302, EC 6.3.1.10). Catalysed by adenosylcobinamide-phosphate synthase: Halha_1704.
(4) Adenosyl cobinamide <=> Adenosyl cobinamide phosphate. Adenosyl cobinamide + ATP <=> Adenosyl cobinamide phosphate + ADP (R05221, EC 2.7.1.156). Catalysed by adenosylcobinamide kinase / adenosylcobinamide-phosphate guanylyltransferase: Halha_1707. Alternatively: Adenosyl cobinamide + GTP <=> Adenosyl cobinamide phosphate + GDP (R06558, EC 2.7.1.156). Catalysed by adenosylcobinamide kinase / adenosylcobinamide-phosphate guanylyltransferase: Halha_1707.
  Alternative to steps 3-4: Adenosyl cobyrinate hexaamide <=> Adenosyl cobinamide phosphate. Adenosyl cobyrinate hexaamide + D-1-Aminopropan-2-ol O-phosphate + ATP <=> Adenosyl cobinamide phosphate + ADP + Orthophosphate (R06529, EC 6.3.1.10). Catalysed by adenosylcobinamide-phosphate synthase: Halha_1704.
(5) Adenosyl cobinamide phosphate <=> Adenosine-GDP-cobinamide. Adenosyl cobinamide phosphate + GTP <=> Adenosine-GDP-cobinamide + Diphosphate (R05222, EC 2.7.7.62). Catalysed by adenosylcobinamide kinase / adenosylcobinamide-phosphate guanylyltransferase: Halha_1707.
(6) New starting compound: Dimethylbenzimidazole <=> N1-(5-Phospho-alpha-D-ribosyl)-5,6-dimethylbenzimidazole. Nicotinate D-ribonucleotide + Dimethylbenzimidazole <=> Nicotinate + N1-(5-Phospho-alpha-D-ribosyl)-5,6-dimethylbenzimidazole + H+ (R04148, EC 2.4.2.21). Catalysed by nicotinate-nucleotide--dimethylbenzimidazole phosphoribosyltransferase: Halha_1709.
(7) N1-(5-Phospho-alpha-D-ribosyl)-5,6-dimethylbenzimidazole <=> alpha-Ribazole. Reaction R04594.
(8) Adenosine-GDP-cobinamide + alpha-Ribazole <=> Cobamide coenzyme. Cobamide coenzyme + GMP <=> Adenosine-GDP-cobinamide + alpha-Ribazole (R05223, EC 2.7.8.26). Catalysed by adenosylcobinamide-GDP ribazoletransferase: Halha_1701.

[Riboflavin biosynthesis, plants and bacteria, GTP => riboflavin/FMN/FAD (module M00125, partly present)]
(1) GTP <=> 2,5-Diamino-6-(5-phospho-D-ribosylamino)pyrimidin-4(3H)-one. GTP + 4 H2O <=> Formate + 2,5-Diamino-6-(5-phospho-D-ribosylamino)pyrimidin-4(3H)-one + 2 Orthophosphate (R00425, EC 3.5.4.25). Catalysed by 3,4-dihydroxy 2-butanone 4-phosphate synthase / GTP cyclohydrolase II: Halha_0894.
(2) 2,5-Diamino-6-(5-phospho-D-ribosylamino)pyrimidin-4(3H)-one <=> 5-Amino-6-(5'-phosphoribosylamino)uracil. 2,5-Diamino-6-(5-phospho-D-ribosylamino)pyrimidin-4(3H)-one + H2O <=> 5-Amino-6-(5'-phosphoribosylamino)uracil + Ammonia (R03459, EC 3.5.4.26). Catalysed by diaminohydroxyphosphoribosylaminopyrimidine deaminase / 5-amino-6-(5-phosphoribosylamino)uracil reductase: Halha_0892.
(3) 5-Amino-6-(5'-phosphoribosylamino)uracil <=> 5-Amino-6-(5'-phospho-D-ribitylamino)uracil. 5-Amino-6-(5'-phospho-D-ribitylamino)uracil + NADP+ <=> 5-Amino-6-(5'-phosphoribosylamino)uracil + NADPH + H+ (R03458, EC 1.1.1.193). Catalysed by diaminohydroxyphosphoribosylaminopyrimidine deaminase / 5-amino-6-(5-phosphoribosylamino)uracil reductase: Halha_0892.
(4) 5-Amino-6-(5'-phospho-D-ribitylamino)uracil <=> 5-Amino-6-(1-D-ribitylamino)uracil. Reaction R07280.
(5) New starting compound: D-Ribulose 5-phosphate <=> L-3,4-Dihydroxybutan-2-one 4-phosphate. D-Ribulose 5-phosphate <=> L-3,4-Dihydroxybutan-2-one 4-phosphate + Formate (R07281, EC 4.1.99.12). Catalysed by 3,4-dihydroxy 2-butanone 4-phosphate synthase / GTP cyclohydrolase II: Halha_0894.
(6) 5-Amino-6-(1-D-ribitylamino)uracil + L-3,4-Dihydroxybutan-2-one 4-phosphate <=> 6,7-Dimethyl-8-(D-ribityl)lumazine. 5-Amino-6-(1-D-ribitylamino)uracil + L-3,4-Dihydroxybutan-2-one 4-phosphate <=> 6,7-Dimethyl-8-(D-ribityl)lumazine + 2 H2O + Orthophosphate (R04457, EC 2.5.1.78). Catalysed by 6,7-dimethyl-8-ribityllumazine synthase: Halha_0895.
(7) 6,7-Dimethyl-8-(D-ribityl)lumazine <=> Riboflavin. 2 6,7-Dimethyl-8-(D-ribityl)lumazine <=> Riboflavin + 5-Amino-6-(1-D-ribitylamino)uracil (R00066, EC 2.5.1.9). Catalysed by riboflavin synthase: Halha_0893.
(8) Riboflavin <=> FMN. ATP + Riboflavin <=> ADP + FMN (R00549, EC 2.7.1.26). Catalysed by riboflavin kinase / FMN adenylyltransferase: Halha_0706.
(9) FMN <=> FAD. ATP + FMN <=> Diphosphate + FAD (R00161, EC 2.7.7.2). Catalysed by riboflavin kinase / FMN adenylyltransferase: Halha_0706.

[Deoxyribonucleotide biosynthesis, ADP/GDP/CDP/UDP => dATP/dGTP/dCTP/dUTP (module M00053, partly present)]
(1) ADP <=> dADP. dADP + Thioredoxin disulfide + H2O <=> Thioredoxin + ADP (R02017, EC 1.17.4.1). Catalysed by ribonucleoside-diphosphate reductase alpha chain: Halha_1449.
(2) dADP <=> dATP. ATP + dADP <=> ADP + dATP (R01137, EC 2.7.4.6). Catalysed by nucleoside-diphosphate kinase: Halha_1199.
(3) New starting compound: GDP <=> dGDP. dGDP + Thioredoxin disulfide + H2O <=> GDP + Thioredoxin (R02019, EC 1.17.4.1). Catalysed by ribonucleoside-diphosphate reductase alpha chain: Halha_1449.
(4) dGDP <=> dGTP. ATP + dGDP <=> ADP + dGTP (R01857, EC 2.7.4.6). Catalysed by nucleoside-diphosphate kinase: Halha_1199.
(5) New starting compound: CDP <=> dCDP. dCDP + Thioredoxin disulfide + H2O <=> Thioredoxin + CDP (R02024, EC 1.17.4.1). Catalysed by ribonucleoside-diphosphate reductase alpha chain: Halha_1449.
(6) dCDP <=> dCTP. ATP + dCDP <=> ADP + dCTP (R02326, EC 2.7.4.6). Catalysed by nucleoside-diphosphate kinase: Halha_1199.
(7) New starting compound: UDP <=> dUDP. dUDP + Thioredoxin disulfide + H2O <=> Thioredoxin + UDP (R02018, EC 1.17.4.1). Catalysed by ribonucleoside-diphosphate reductase alpha chain: Halha_1449.
(8) dUDP <=> dUTP. ATP + dUDP <=> ADP + dUTP (R02331, EC 2.7.4.6). Catalysed by nucleoside-diphosphate kinase: Halha_1199.

[Thiamine biosynthesis, prokaryotes, AIR (+ DXP/tyrosine) => TMP/TPP (module M00127, partly present)]
(1) Sulfur-carrier protein <=> Adenylyl-[sulfur-carrier protein]. Sulfur-carrier protein + ATP <=> Adenylyl-[sulfur-carrier protein] + Diphosphate (R07459, EC 2.7.7.73). Catalysed by sulfur carrier protein ThiS adenylyltransferase: Halha_1309.
(2) Adenylyl-[sulfur-carrier protein] <=> Thiocarboxy-[sulfur-carrier protein]. [Enzyme]-S-sulfanylcysteine + Adenylyl-[sulfur-carrier protein] + Reduced acceptor <=> AMP + Thiocarboxy-[sulfur-carrier protein] + [Enzyme]-cysteine + Acceptor (R07461, EC 2.8.1.4). Catalysed by tRNA uracil 4-sulfurtransferase: Halha_1351.
(3) New starting compound: L-Tyrosine <=> Iminoglycine. L-Tyrosine + S-Adenosyl-L-methionine + Reduced acceptor <=> Iminoglycine + 4-Cresol + 5'-Deoxyadenosine + L-Methionine + Acceptor (R10246, EC 4.1.99.19). Catalysed by 2-iminoacetate synthase: Halha_1308, Halha_2625.
(4) 1-Deoxy-D-xylulose 5-phosphate + Iminoglycine + Thiocarboxy-[sulfur-carrier protein] <=> 2-[(2R,5Z)-2-Carboxy-4-methylthiazol-5(2H)-ylidene]ethyl phosphate. 1-Deoxy-D-xylulose 5-phosphate + Iminoglycine + Thiocarboxy-[sulfur-carrier protein] <=> 2-[(2R,5Z)-2-Carboxy-4-methylthiazol-5(2H)-ylidene]ethyl phosphate + Sulfur-carrier protein + 2 H2O (R10247, EC 2.8.1.10). Catalysed by thiazole synthase: Halha_1307.
(5) 2-[(2R,5Z)-2-Carboxy-4-methylthiazol-5(2H)-ylidene]ethyl phosphate <=> 2-(2-Carboxy-4-methylthiazol-5-yl)ethyl phosphate. Reaction R09977.
(6) New starting compound: Aminoimidazole ribotide <=> 4-Amino-2-methyl-5-(phosphooxymethyl)pyrimidine. Aminoimidazole ribotide + S-Adenosyl-L-methionine <=> 4-Amino-2-methyl-5-(phosphooxymethyl)pyrimidine + 5'-Deoxyadenosine + L-Methionine + Formate + CO (R03472, EC 4.1.99.17). Catalysed by phosphomethylpyrimidine synthase: Halha_0783.
(7) 4-Amino-2-methyl-5-(phosphooxymethyl)pyrimidine <=> 4-Amino-5-hydroxymethyl-2-methylpyrimidine diphosphate. ATP + 4-Amino-2-methyl-5-(phosphooxymethyl)pyrimidine <=> ADP + 4-Amino-5-hydroxymethyl-2-methylpyrimidine diphosphate (R04509, EC 2.7.4.7). Catalysed by hydroxymethylpyrimidine/phosphomethylpyrimidine kinase: Halha_0782.
(8) 4-Amino-5-hydroxymethyl-2-methylpyrimidine diphosphate + 2-(2-Carboxy-4-methylthiazol-5-yl)ethyl phosphate <=> Thiamin monophosphate. 4-Amino-5-hydroxymethyl-2-methylpyrimidine diphosphate + 2-(2-Carboxy-4-methylthiazol-5-yl)ethyl phosphate <=> Thiamin monophosphate + Diphosphate + CO2 (R10712, EC 2.5.1.3). Catalysed by thiamine-phosphate pyrophosphorylase: Halha_1310.
(9) Thiamin monophosphate <=> Thiamin diphosphate. Reaction R00617.

[Methionine biosynthesis, aspartate => homoserine => methionine (module M00017, partly present)]
(1) L-Aspartate <=> 4-Phospho-L-aspartate. Reaction R00480 (Halha_0723, Halha_1584), as in step 1 of module M00527.
